modelPP_PHO (edkerk/pcSecYeastSpecies): Reactions with no subsystem (part 47 of 129)
Organism: Komagataella phaffii GS115
18092 reactions and 849 genes.

7986. r_PAS_chr2-1_0520_subunit_degradation
   601 H2O + 601 ATP + PAS_chr2-1_0520_subunit => 601 H+ + 601 Phosphate + 28 L-Glutamine + 40 L-Glutamate + 601 ADP + 6 L-Methionine + 37 L-Serine + 27 L-Alanine + 42 L-Aspartate + 11 Glycine + 26 L-Asparagine + 30 L-Arginine + 4 L-Tryptophan + 12 L-Phenylalanine + 66 L-Lysine + 11 L-Tyrosine + 21 L-Threonine + L-Cysteine + 34 L-Leucine + 5 L-Histidine + 20 L-Valine + 17 L-Proline + 26 L-Isoleucine  (cytoplasm)

7987. r_PAS_chr2-1_0530_subunit_degradation
   451 H2O + 451 ATP + PAS_chr2-1_0530_subunit => 451 H+ + 451 Phosphate + 11 L-Glutamine + 9 L-Glutamate + 451 ADP + 11 L-Methionine + 37 L-Serine + 29 L-Alanine + 11 L-Aspartate + 21 Glycine + 10 L-Asparagine + 18 L-Arginine + L-Tryptophan + 24 L-Phenylalanine + 19 L-Lysine + 15 L-Tyrosine + 27 L-Threonine + 2 L-Cysteine + 33 L-Leucine + 5 L-Histidine + 22 L-Valine + 17 L-Proline + 26 L-Isoleucine  (cytoplasm)

7988. r_PAS_chr2-1_0545_subunit_degradation
   470 H2O + 470 ATP + PAS_chr2-1_0545_subunit => 470 H+ + 470 Phosphate + 21 L-Glutamine + 22 L-Glutamate + 470 ADP + 12 L-Methionine + 38 L-Serine + 21 L-Alanine + 19 L-Aspartate + 13 Glycine + 17 L-Asparagine + 21 L-Arginine + 5 L-Tryptophan + 22 L-Phenylalanine + 26 L-Lysine + 11 L-Tyrosine + 11 L-Threonine + 5 L-Cysteine + 35 L-Leucine + 9 L-Histidine + 24 L-Valine + 17 L-Proline + 14 L-Isoleucine  (cytoplasm)

7989. r_PAS_chr2-1_0549_SP_degradation
   27 H2O + 27 ATP + PAS_chr2-1_0549_sp => 27 H+ + 27 Phosphate + 27 ADP + L-Methionine + 4 L-Serine + L-Alanine + Glycine + 2 L-Arginine + L-Phenylalanine + L-Lysine + L-Tyrosine + L-Threonine + 2 L-Leucine + L-Histidine + 3 L-Proline + 2 L-Isoleucine  (cytoplasm)

7990. r_PAS_chr2-1_0554_subunit_degradation
   159 H2O + 159 ATP + PAS_chr2-1_0554_subunit => 159 H+ + 159 Phosphate + 4 L-Glutamine + 8 L-Glutamate + 159 ADP + 4 L-Methionine + 13 L-Serine + 8 L-Alanine + 7 L-Aspartate + 6 Glycine + 6 L-Asparagine + 5 L-Arginine + 5 L-Phenylalanine + 11 L-Lysine + 4 L-Tyrosine + 9 L-Threonine + 8 L-Cysteine + 9 L-Leucine + L-Histidine + 9 L-Valine + 4 L-Proline + 3 L-Isoleucine  (cytoplasm)

7991. r_PAS_chr2-1_0580_SP_degradation
   31 H2O + 31 ATP + PAS_chr2-1_0580_sp => 31 H+ + 31 Phosphate + 31 ADP + 2 L-Methionine + L-Serine + 2 L-Alanine + 2 Glycine + 5 L-Phenylalanine + 2 L-Lysine + L-Tyrosine + L-Threonine + L-Cysteine + 2 L-Leucine + 2 L-Histidine + 2 L-Valine + L-Isoleucine  (cytoplasm)

7992. r_PAS_chr2-1_0649_subunit_degradation
   707 H2O + 707 ATP + PAS_chr2-1_0649_subunit => 707 H+ + 707 Phosphate + 17 L-Glutamine + 23 L-Glutamate + 707 ADP + 14 L-Methionine + 44 L-Serine + 35 L-Alanine + 18 L-Aspartate + 42 Glycine + 20 L-Asparagine + 21 L-Arginine + 16 L-Tryptophan + 50 L-Phenylalanine + 19 L-Lysine + 27 L-Tyrosine + 37 L-Threonine + 9 L-Cysteine + 42 L-Leucine + 6 L-Histidine + 41 L-Valine + 20 L-Proline + 44 L-Isoleucine  (cytoplasm)

7993. r_PAS_chr2-1_0668_subunit_degradation
   1046 H2O + 1046 ATP + PAS_chr2-1_0668_subunit => 1046 H+ + 1046 Phosphate + 16 L-Glutamine + 60 L-Glutamate + 1046 ADP + 11 L-Methionine + 66 L-Serine + 31 L-Alanine + 69 L-Aspartate + 22 Glycine + 50 L-Asparagine + 46 L-Arginine + 12 L-Tryptophan + 46 L-Phenylalanine + 65 L-Lysine + 31 L-Tyrosine + 42 L-Threonine + 91 L-Leucine + 19 L-Histidine + 49 L-Valine + 36 L-Proline + 44 L-Isoleucine  (cytoplasm)

7994. r_PAS_chr2-1_0673_subunit_degradation
   599 H2O + 599 ATP + PAS_chr2-1_0673_subunit => 599 H+ + 599 Phosphate + 19 L-Glutamine + 29 L-Glutamate + 599 ADP + 13 L-Methionine + 39 L-Serine + 17 L-Alanine + 29 L-Aspartate + 25 Glycine + 23 L-Asparagine + 30 L-Arginine + 7 L-Tryptophan + 22 L-Phenylalanine + 29 L-Lysine + 21 L-Tyrosine + 21 L-Threonine + 5 L-Cysteine + 40 L-Leucine + 16 L-Histidine + 23 L-Valine + 21 L-Proline + 33 L-Isoleucine  (cytoplasm)

7995. r_PAS_chr2-1_0687_SP_degradation
   27 H2O + 27 ATP + PAS_chr2-1_0687_sp => 27 H+ + 27 Phosphate + L-Glutamate + 27 ADP + 2 L-Methionine + 5 L-Alanine + 2 Glycine + L-Asparagine + 4 L-Phenylalanine + 2 L-Threonine + L-Cysteine + L-Leucine + 2 L-Proline  (cytoplasm)

7996. r_PAS_chr2-1_0692_SP_degradation
   27 H2O + 27 ATP + PAS_chr2-1_0692_sp => 27 H+ + 27 Phosphate + 27 ADP + L-Methionine + L-Serine + 2 L-Alanine + 2 Glycine + L-Tryptophan + L-Phenylalanine + L-Lysine + 2 L-Tyrosine + 2 L-Threonine + L-Cysteine + 4 L-Leucine + L-Valine + 2 L-Isoleucine  (cytoplasm)

7997. r_PAS_chr2-1_0694_subunit_degradation
   952 H2O + 952 ATP + PAS_chr2-1_0694_subunit => 952 H+ + 952 Phosphate + 23 L-Glutamine + 55 L-Glutamate + 952 ADP + 14 L-Methionine + 74 L-Serine + 27 L-Alanine + 49 L-Aspartate + 24 Glycine + 39 L-Asparagine + 33 L-Arginine + 3 L-Tryptophan + 25 L-Phenylalanine + 44 L-Lysine + 16 L-Tyrosine + 43 L-Threonine + 6 L-Cysteine + 99 L-Leucine + 17 L-Histidine + 51 L-Valine + 31 L-Proline + 61 L-Isoleucine  (cytoplasm)

7998. r_PAS_chr2-1_0695_SP_degradation
   27 H2O + 27 ATP + PAS_chr2-1_0695_sp => 27 H+ + 27 Phosphate + L-Glutamate + 27 ADP + L-Methionine + L-Aspartate + 4 L-Asparagine + L-Phenylalanine + L-Lysine + 2 L-Tyrosine + 5 L-Threonine + L-Leucine + L-Valine + L-Proline + 2 L-Isoleucine  (cytoplasm)

7999. r_PAS_chr2-1_0697_subunit_degradation
   1943 H2O + 1943 ATP + PAS_chr2-1_0697_subunit => 1943 H+ + 1943 Phosphate + 76 L-Glutamine + 108 L-Glutamate + 1943 ADP + 24 L-Methionine + 132 L-Serine + 62 L-Alanine + 76 L-Aspartate + 57 Glycine + 88 L-Asparagine + 63 L-Arginine + 19 L-Tryptophan + 74 L-Phenylalanine + 103 L-Lysine + 61 L-Tyrosine + 76 L-Threonine + 26 L-Cysteine + 155 L-Leucine + 31 L-Histidine + 89 L-Valine + 77 L-Proline + 99 L-Isoleucine  (cytoplasm)

8000. r_PAS_chr2-1_0698_subunit_degradation
   404 H2O + 404 ATP + PAS_chr2-1_0698_subunit => 404 H+ + 404 Phosphate + 12 L-Glutamine + 13 L-Glutamate + 404 ADP + 6 L-Methionine + 38 L-Serine + 18 L-Alanine + 21 L-Aspartate + 21 Glycine + 9 L-Asparagine + 11 L-Arginine + 4 L-Tryptophan + 19 L-Phenylalanine + 21 L-Lysine + 10 L-Tyrosine + 17 L-Threonine + 2 L-Cysteine + 27 L-Leucine + 5 L-Histidine + 18 L-Valine + 19 L-Proline + 21 L-Isoleucine  (cytoplasm)

8001. r_PAS_chr2-1_0716_subunit_degradation
   728 H2O + 728 ATP + PAS_chr2-1_0716_subunit => 728 H+ + 728 Phosphate + 24 L-Glutamine + 23 L-Glutamate + 728 ADP + 15 L-Methionine + 44 L-Serine + 50 L-Alanine + 31 L-Aspartate + 37 Glycine + 34 L-Asparagine + 24 L-Arginine + 4 L-Tryptophan + 17 L-Phenylalanine + 35 L-Lysine + 18 L-Tyrosine + 30 L-Threonine + 10 L-Cysteine + 42 L-Leucine + 20 L-Histidine + 37 L-Valine + 28 L-Proline + 38 L-Isoleucine  (cytoplasm)

8002. r_PAS_chr2-1_0727_SP_degradation
   27 H2O + 27 ATP + PAS_chr2-1_0727_sp => 27 H+ + 27 Phosphate + 2 L-Glutamine + 27 ADP + 2 L-Methionine + L-Serine + 2 L-Alanine + Glycine + L-Lysine + L-Tyrosine + L-Threonine + L-Cysteine + 4 L-Leucine + L-Histidine + L-Valine + L-Proline + 2 L-Isoleucine  (cytoplasm)

8003. r_PAS_chr2-1_0739_SP_degradation
   20 H2O + 20 ATP + PAS_chr2-1_0739_sp => 20 H+ + 20 Phosphate + L-Glutamate + 20 ADP + L-Methionine + L-Serine + L-Alanine + 2 L-Phenylalanine + L-Tyrosine + 2 L-Threonine + 2 L-Leucine + 3 L-Valine + L-Proline + L-Isoleucine  (cytoplasm)

8004. r_PAS_chr2-1_0751_SP_degradation
   27 H2O + 27 ATP + PAS_chr2-1_0751_sp => 27 H+ + 27 Phosphate + 27 ADP + L-Methionine + 2 L-Alanine + Glycine + L-Asparagine + L-Arginine + L-Tryptophan + 2 L-Phenylalanine + L-Lysine + 2 L-Tyrosine + 2 L-Threonine + L-Leucine + 3 L-Valine + 2 L-Proline + L-Isoleucine  (cytoplasm)

8005. r_PAS_chr2-1_0753_SP_degradation
   27 H2O + 27 ATP + PAS_chr2-1_0753_sp => 27 H+ + 27 Phosphate + 27 ADP + 2 L-Methionine + L-Serine + 3 L-Alanine + 3 L-Phenylalanine + L-Lysine + 3 L-Tyrosine + L-Threonine + 4 L-Leucine + L-Histidine + L-Valine + L-Isoleucine  (cytoplasm)

8006. r_PAS_chr2-1_0756_subunit_degradation
   1875 H2O + 1875 ATP + PAS_chr2-1_0756_subunit => 1875 H+ + 1875 Phosphate + 44 L-Glutamine + 90 L-Glutamate + 1875 ADP + 29 L-Methionine + 111 L-Serine + 87 L-Alanine + 79 L-Aspartate + 73 Glycine + 75 L-Asparagine + 84 L-Arginine + 16 L-Tryptophan + 77 L-Phenylalanine + 87 L-Lysine + 59 L-Tyrosine + 92 L-Threonine + 24 L-Cysteine + 137 L-Leucine + 21 L-Histidine + 107 L-Valine + 55 L-Proline + 97 L-Isoleucine  (cytoplasm)

8007. r_PAS_chr2-1_0759_SP_degradation
   27 H2O + 27 ATP + PAS_chr2-1_0759_sp => 27 H+ + 27 Phosphate + L-Glutamine + L-Glutamate + 27 ADP + L-Methionine + L-Serine + L-Aspartate + Glycine + 2 L-Tryptophan + 2 L-Phenylalanine + 2 L-Lysine + L-Threonine + L-Cysteine + 6 L-Leucine + L-Proline  (cytoplasm)

8008. r_PAS_chr2-1_0760_subunit_degradation
   305 H2O + 305 ATP + PAS_chr2-1_0760_subunit => 305 H+ + 305 Phosphate + 11 L-Glutamine + 22 L-Glutamate + 305 ADP + 8 L-Methionine + 16 L-Serine + 15 L-Alanine + 11 L-Aspartate + 11 Glycine + 9 L-Asparagine + 16 L-Arginine + 2 L-Tryptophan + 11 L-Phenylalanine + 13 L-Lysine + 7 L-Tyrosine + 13 L-Threonine + 3 L-Cysteine + 23 L-Leucine + L-Histidine + 15 L-Valine + 14 L-Proline + 15 L-Isoleucine  (cytoplasm)

8009. r_PAS_chr2-1_0763_subunit_degradation
   382 H2O + 382 ATP + PAS_chr2-1_0763_subunit => 382 H+ + 382 Phosphate + 11 L-Glutamine + 13 L-Glutamate + 382 ADP + 12 L-Methionine + 19 L-Serine + 16 L-Alanine + 20 L-Aspartate + 27 Glycine + 13 L-Asparagine + 16 L-Arginine + L-Tryptophan + 16 L-Phenylalanine + 16 L-Lysine + 12 L-Tyrosine + 20 L-Threonine + 2 L-Cysteine + 29 L-Leucine + 7 L-Histidine + 22 L-Valine + 8 L-Proline + 15 L-Isoleucine  (cytoplasm)

8010. r_PAS_chr2-1_0776_subunit_degradation
   1172 H2O + 1172 ATP + PAS_chr2-1_0776_subunit => 1172 H+ + 1172 Phosphate + 30 L-Glutamine + 56 L-Glutamate + 1172 ADP + 15 L-Methionine + 70 L-Serine + 71 L-Alanine + 45 L-Aspartate + 77 Glycine + 54 L-Asparagine + 29 L-Arginine + 10 L-Tryptophan + 48 L-Phenylalanine + 70 L-Lysine + 27 L-Tyrosine + 40 L-Threonine + 5 L-Cysteine + 76 L-Leucine + 16 L-Histidine + 73 L-Valine + 36 L-Proline + 55 L-Isoleucine  (cytoplasm)

8011. r_PAS_chr2-1_0778_SP_degradation
   22 H2O + 22 ATP + PAS_chr2-1_0778_sp => 22 H+ + 22 Phosphate + 22 ADP + L-Methionine + L-Serine + 3 L-Alanine + L-Tryptophan + L-Phenylalanine + 2 L-Threonine + 3 L-Leucine + L-Histidine + 2 L-Valine + 2 L-Isoleucine  (cytoplasm)

8012. r_PAS_chr2-1_0786_subunit_degradation
   503 H2O + 503 ATP + PAS_chr2-1_0786_subunit => 503 H+ + 503 Phosphate + 8 L-Glutamine + 16 L-Glutamate + 503 ADP + 10 L-Methionine + 38 L-Serine + 17 L-Alanine + 22 L-Aspartate + 27 Glycine + 17 L-Asparagine + 24 L-Arginine + 8 L-Tryptophan + 21 L-Phenylalanine + 16 L-Lysine + 21 L-Tyrosine + 13 L-Threonine + 10 L-Cysteine + 40 L-Leucine + 15 L-Histidine + 24 L-Valine + 23 L-Proline + 18 L-Isoleucine  (cytoplasm)

8013. r_PAS_chr2-1_0787_SP_degradation
   26 H2O + 26 ATP + PAS_chr2-1_0787_sp => 26 H+ + 26 Phosphate + L-Glutamate + 26 ADP + L-Methionine + L-Serine + 3 L-Alanine + 2 L-Phenylalanine + 2 L-Threonine + L-Cysteine + 3 L-Leucine + 5 L-Valine + L-Proline  (cytoplasm)

8014. r_PAS_chr2-1_0807_SP_degradation
   27 H2O + 27 ATP + PAS_chr2-1_0807_sp => 27 H+ + 27 Phosphate + L-Glutamine + L-Glutamate + 27 ADP + L-Methionine + 2 L-Serine + 4 L-Aspartate + 2 Glycine + L-Asparagine + 3 L-Arginine + 2 L-Threonine + 3 L-Proline + L-Isoleucine  (cytoplasm)

8015. r_PAS_chr2-1_0813_subunit_degradation
   1207 H2O + 1207 ATP + PAS_chr2-1_0813_subunit => 1207 H+ + 1207 Phosphate + 28 L-Glutamine + 51 L-Glutamate + 1207 ADP + 22 L-Methionine + 104 L-Serine + 58 L-Alanine + 44 L-Aspartate + 54 Glycine + 43 L-Asparagine + 16 L-Arginine + 7 L-Tryptophan + 44 L-Phenylalanine + 56 L-Lysine + 18 L-Tyrosine + 58 L-Threonine + 17 L-Cysteine + 97 L-Leucine + 14 L-Histidine + 91 L-Valine + 29 L-Proline + 79 L-Isoleucine  (cytoplasm)

8016. r_PAS_chr2-1_0853_subunit_degradation
   682 H2O + 682 ATP + PAS_chr2-1_0853_subunit => 682 H+ + 682 Phosphate + 20 L-Glutamine + 35 L-Glutamate + 682 ADP + 7 L-Methionine + 33 L-Serine + 49 L-Alanine + 23 L-Aspartate + 48 Glycine + 28 L-Asparagine + 15 L-Arginine + 6 L-Tryptophan + 23 L-Phenylalanine + 37 L-Lysine + 15 L-Tyrosine + 34 L-Threonine + 4 L-Cysteine + 37 L-Leucine + 9 L-Histidine + 47 L-Valine + 21 L-Proline + 35 L-Isoleucine  (cytoplasm)

8017. r_PAS_chr2-1_0856_subunit_degradation
   318 H2O + 318 ATP + PAS_chr2-1_0856_subunit => 318 H+ + 318 Phosphate + 11 L-Glutamine + 8 L-Glutamate + 318 ADP + 5 L-Methionine + 21 L-Serine + 14 L-Alanine + 14 L-Aspartate + 19 Glycine + 12 L-Asparagine + 5 L-Arginine + 6 L-Phenylalanine + 25 L-Lysine + 2 L-Tyrosine + 17 L-Threonine + 5 L-Cysteine + 38 L-Leucine + 5 L-Histidine + 14 L-Valine + 4 L-Proline + 21 L-Isoleucine  (cytoplasm)

8018. r_PAS_chr2-1_0862_subunit_degradation
   482 H2O + 482 ATP + PAS_chr2-1_0862_subunit => 482 H+ + 482 Phosphate + 14 L-Glutamine + 17 L-Glutamate + 482 ADP + 6 L-Methionine + 23 L-Serine + 34 L-Alanine + 23 L-Aspartate + 32 Glycine + 24 L-Asparagine + 16 L-Arginine + 4 L-Tryptophan + 10 L-Phenylalanine + 25 L-Lysine + 14 L-Tyrosine + 20 L-Threonine + 3 L-Cysteine + 35 L-Leucine + 5 L-Histidine + 25 L-Valine + 18 L-Proline + 24 L-Isoleucine  (cytoplasm)

8019. r_PAS_chr2-1_0864_subunit_degradation
   386 H2O + 386 ATP + PAS_chr2-1_0864_subunit => 386 H+ + 386 Phosphate + 13 L-Glutamine + 19 L-Glutamate + 386 ADP + 8 L-Methionine + 29 L-Serine + 25 L-Alanine + 14 L-Aspartate + 12 Glycine + 11 L-Asparagine + 18 L-Arginine + L-Tryptophan + 7 L-Phenylalanine + 12 L-Lysine + 7 L-Tyrosine + 17 L-Threonine + 3 L-Cysteine + 35 L-Leucine + 6 L-Histidine + 24 L-Valine + 21 L-Proline + 16 L-Isoleucine  (cytoplasm)

8020. r_PAS_chr2-1_0868_subunit_degradation
   1248 H2O + 1248 ATP + PAS_chr2-1_0868_subunit => 1248 H+ + 1248 Phosphate + 43 L-Glutamine + 76 L-Glutamate + 1248 ADP + 20 L-Methionine + 85 L-Serine + 43 L-Alanine + 71 L-Aspartate + 38 Glycine + 52 L-Asparagine + 34 L-Arginine + 13 L-Tryptophan + 34 L-Phenylalanine + 85 L-Lysine + 22 L-Tyrosine + 46 L-Threonine + 7 L-Cysteine + 124 L-Leucine + 17 L-Histidine + 62 L-Valine + 22 L-Proline + 67 L-Isoleucine  (cytoplasm)

8021. r_PAS_chr2-1_0878_SP_degradation
   27 H2O + 27 ATP + PAS_chr2-1_0878_sp => 27 H+ + 27 Phosphate + L-Glutamine + 2 L-Glutamate + 27 ADP + L-Methionine + 3 L-Serine + 2 L-Aspartate + 2 Glycine + L-Asparagine + 4 L-Arginine + L-Lysine + 2 L-Leucine + L-Histidine + L-Isoleucine  (cytoplasm)

8022. r_PAS_chr2-2_0017_SP_degradation
   27 H2O + 27 ATP + PAS_chr2-2_0017_sp => 27 H+ + 27 Phosphate + 27 ADP + L-Methionine + L-Serine + 3 L-Alanine + L-Aspartate + Glycine + 2 L-Asparagine + L-Arginine + 3 L-Lysine + L-Threonine + 2 L-Leucine + L-Histidine + L-Valine + 2 L-Proline + L-Isoleucine  (cytoplasm)

8023. r_PAS_chr2-2_0021_SP_degradation
   27 H2O + 27 ATP + PAS_chr2-2_0021_sp => 27 H+ + 27 Phosphate + 27 ADP + L-Methionine + 2 L-Serine + L-Alanine + 2 L-Asparagine + 2 L-Arginine + L-Phenylalanine + 2 L-Lysine + L-Threonine + 6 L-Leucine + L-Valine + 2 L-Proline  (cytoplasm)

8024. r_PAS_chr2-2_0035_SP_degradation
   27 H2O + 27 ATP + PAS_chr2-2_0035_sp => 27 H+ + 27 Phosphate + 2 L-Glutamine + 27 ADP + L-Methionine + L-Serine + 2 L-Alanine + L-Aspartate + Glycine + L-Asparagine + L-Arginine + L-Tryptophan + L-Lysine + L-Tyrosine + L-Threonine + 2 L-Leucine + 3 L-Proline + 2 L-Isoleucine  (cytoplasm)

8025. r_PAS_chr2-2_0036_SP_degradation
   28 H2O + 28 ATP + PAS_chr2-2_0036_sp => 28 H+ + 28 Phosphate + 28 ADP + L-Methionine + 2 L-Serine + 2 Glycine + L-Asparagine + 2 L-Arginine + 4 L-Phenylalanine + 2 L-Tyrosine + L-Threonine + 6 L-Leucine + L-Isoleucine  (cytoplasm)

8026. r_PAS_chr2-2_0039_SP_degradation
   27 H2O + 27 ATP + PAS_chr2-2_0039_sp => 27 H+ + 27 Phosphate + 27 ADP + L-Methionine + L-Serine + L-Aspartate + 2 Glycine + 2 L-Arginine + 5 L-Phenylalanine + L-Cysteine + L-Leucine + L-Histidine + 3 L-Valine + 3 L-Isoleucine  (cytoplasm)

8027. r_PAS_chr2-2_0044_SP_degradation
   27 H2O + 27 ATP + PAS_chr2-2_0044_sp => 27 H+ + 27 Phosphate + L-Glutamate + 27 ADP + L-Methionine + 3 L-Serine + L-Alanine + 2 L-Aspartate + L-Asparagine + 4 L-Lysine + 3 L-Threonine + 2 L-Valine + 3 L-Proline  (cytoplasm)

8028. r_PAS_chr2-2_0065_SP_degradation
   27 H2O + 27 ATP + PAS_chr2-2_0065_sp => 27 H+ + 27 Phosphate + 5 L-Glutamate + 27 ADP + L-Methionine + L-Alanine + 2 L-Aspartate + L-Asparagine + L-Arginine + 3 L-Lysine + 3 L-Threonine + 2 L-Leucine + L-Valine + L-Proline  (cytoplasm)

8029. r_PAS_chr2-2_0076_SP_degradation
   27 H2O + 27 ATP + PAS_chr2-2_0076_sp => 27 H+ + 27 Phosphate + 27 ADP + L-Methionine + L-Alanine + Glycine + L-Asparagine + 2 L-Arginine + L-Tryptophan + 2 L-Phenylalanine + L-Tyrosine + L-Threonine + 5 L-Leucine + L-Histidine + 3 L-Valine + L-Isoleucine  (cytoplasm)

8030. r_PAS_chr2-2_0084_SP_degradation
   27 H2O + 27 ATP + PAS_chr2-2_0084_sp => 27 H+ + 27 Phosphate + L-Glutamate + 27 ADP + L-Methionine + 2 L-Serine + L-Alanine + 2 L-Aspartate + 3 L-Asparagine + 3 L-Arginine + L-Tryptophan + L-Lysine + 2 L-Leucine + 4 L-Proline  (cytoplasm)

8031. r_PAS_chr2-2_0092_SP_degradation
   27 H2O + 27 ATP + PAS_chr2-2_0092_sp => 27 H+ + 27 Phosphate + L-Glutamate + 27 ADP + 2 L-Methionine + 3 L-Serine + L-Alanine + L-Asparagine + 3 L-Arginine + 5 L-Phenylalanine + L-Lysine + L-Tyrosine + L-Threonine + 2 L-Leucine  (cytoplasm)

8032. r_PAS_chr2-2_0094_SP_degradation
   27 H2O + 27 ATP + PAS_chr2-2_0094_sp => 27 H+ + 27 Phosphate + L-Glutamine + 27 ADP + L-Methionine + 3 L-Serine + L-Alanine + 5 L-Aspartate + Glycine + 3 L-Asparagine + L-Phenylalanine + L-Lysine + 2 L-Tyrosine + L-Leucine + L-Proline  (cytoplasm)

8033. r_PAS_chr2-2_0104_subunit_degradation
   241 H2O + 241 ATP + PAS_chr2-2_0104_subunit => 241 H+ + 241 Phosphate + 6 L-Glutamine + 17 L-Glutamate + 241 ADP + 2 L-Methionine + 15 L-Serine + 17 L-Alanine + 17 L-Aspartate + 9 Glycine + 10 L-Asparagine + 13 L-Arginine + 4 L-Phenylalanine + 10 L-Lysine + 3 L-Tyrosine + 9 L-Threonine + 3 L-Cysteine + 24 L-Leucine + 4 L-Histidine + 12 L-Valine + 4 L-Proline + 8 L-Isoleucine  (cytoplasm)

8034. r_PAS_chr2-2_0105_SP_degradation
   26 H2O + 26 ATP + PAS_chr2-2_0105_sp => 26 H+ + 26 Phosphate + 26 ADP + L-Methionine + 3 L-Alanine + L-Aspartate + 2 L-Tryptophan + L-Phenylalanine + 2 L-Lysine + 2 L-Tyrosine + L-Cysteine + 2 L-Leucine + 2 L-Valine + 3 L-Isoleucine  (cytoplasm)

8035. r_PAS_chr2-2_0107_SP_degradation
   27 H2O + 27 ATP + PAS_chr2-2_0107_sp => 27 H+ + 27 Phosphate + 2 L-Glutamine + 27 ADP + L-Methionine + 3 L-Serine + L-Aspartate + 2 L-Tryptophan + 2 L-Phenylalanine + L-Lysine + 2 L-Leucine + 2 L-Proline + 5 L-Isoleucine  (cytoplasm)

8036. r_PAS_chr2-2_0111_subunit_degradation
   521 H2O + 521 ATP + PAS_chr2-2_0111_subunit => 521 H+ + 521 Phosphate + 10 L-Glutamine + 33 L-Glutamate + 521 ADP + 5 L-Methionine + 22 L-Serine + 36 L-Alanine + 15 L-Aspartate + 29 Glycine + 21 L-Asparagine + 19 L-Arginine + 5 L-Tryptophan + 16 L-Phenylalanine + 25 L-Lysine + 13 L-Tyrosine + 22 L-Threonine + 8 L-Cysteine + 36 L-Leucine + 12 L-Histidine + 28 L-Valine + 17 L-Proline + 30 L-Isoleucine  (cytoplasm)

8037. r_PAS_chr2-2_0119_subunit_degradation
   422 H2O + 422 ATP + PAS_chr2-2_0119_subunit => 422 H+ + 422 Phosphate + 9 L-Glutamine + 26 L-Glutamate + 422 ADP + 7 L-Methionine + 23 L-Serine + 30 L-Alanine + 21 L-Aspartate + 10 Glycine + 20 L-Asparagine + 18 L-Arginine + 5 L-Tryptophan + 9 L-Phenylalanine + 23 L-Lysine + 9 L-Tyrosine + 24 L-Threonine + 3 L-Cysteine + 41 L-Leucine + 4 L-Histidine + 18 L-Valine + 11 L-Proline + 15 L-Isoleucine  (cytoplasm)

8038. r_PAS_chr2-2_0125_SP_degradation
   27 H2O + 27 ATP + PAS_chr2-2_0125_sp => 27 H+ + 27 Phosphate + L-Glutamate + 27 ADP + L-Methionine + L-Serine + L-Alanine + L-Aspartate + Glycine + L-Asparagine + 2 L-Arginine + L-Phenylalanine + 4 L-Lysine + L-Tyrosine + 2 L-Leucine + L-Valine + 2 L-Proline + L-Isoleucine  (cytoplasm)

8039. r_PAS_chr2-2_0127_subunit_degradation
   488 H2O + 488 ATP + PAS_chr2-2_0127_subunit => 488 H+ + 488 Phosphate + 14 L-Glutamine + 22 L-Glutamate + 488 ADP + 10 L-Methionine + 23 L-Serine + 33 L-Alanine + 26 L-Aspartate + 36 Glycine + 25 L-Asparagine + 16 L-Arginine + 7 L-Tryptophan + 25 L-Phenylalanine + 30 L-Lysine + 12 L-Tyrosine + 19 L-Threonine + L-Cysteine + 29 L-Leucine + 10 L-Histidine + 15 L-Valine + 15 L-Proline + 9 L-Isoleucine  (cytoplasm)

8040. r_PAS_chr2-2_0131_subunit_degradation
   663 H2O + 663 ATP + PAS_chr2-2_0131_subunit => 663 H+ + 663 Phosphate + 25 L-Glutamine + 28 L-Glutamate + 663 ADP + 9 L-Methionine + 34 L-Serine + 37 L-Alanine + 30 L-Aspartate + 31 Glycine + 31 L-Asparagine + 25 L-Arginine + 8 L-Tryptophan + 37 L-Phenylalanine + 29 L-Lysine + 18 L-Tyrosine + 32 L-Threonine + 5 L-Cysteine + 28 L-Leucine + 19 L-Histidine + 33 L-Valine + 34 L-Proline + 18 L-Isoleucine  (cytoplasm)

8041. r_PAS_chr2-2_0149_subunit_degradation
   626 H2O + 626 ATP + PAS_chr2-2_0149_subunit => 626 H+ + 626 Phosphate + 8 L-Glutamine + 41 L-Glutamate + 626 ADP + 11 L-Methionine + 27 L-Serine + 24 L-Alanine + 36 L-Aspartate + 31 Glycine + 14 L-Asparagine + 26 L-Arginine + 6 L-Tryptophan + 4 L-Phenylalanine + 65 L-Lysine + 15 L-Tyrosine + 28 L-Threonine + 10 L-Cysteine + 48 L-Leucine + 11 L-Histidine + 36 L-Valine + 22 L-Proline + 20 L-Isoleucine  (cytoplasm)

8042. r_PAS_chr2-2_0160_SP_degradation
   27 H2O + 27 ATP + PAS_chr2-2_0160_sp => 27 H+ + 27 Phosphate + L-Glutamine + 27 ADP + L-Methionine + 2 L-Serine + L-Alanine + L-Aspartate + 2 Glycine + L-Asparagine + 2 L-Arginine + 2 L-Phenylalanine + L-Tyrosine + L-Leucine + L-Histidine + L-Proline + 4 L-Isoleucine  (cytoplasm)

8043. r_PAS_chr2-2_0165_subunit_degradation
   653 H2O + 653 ATP + PAS_chr2-2_0165_subunit => 653 H+ + 653 Phosphate + 27 L-Glutamine + 34 L-Glutamate + 653 ADP + 8 L-Methionine + 23 L-Serine + 51 L-Alanine + 28 L-Aspartate + 48 Glycine + 15 L-Asparagine + 30 L-Arginine + 17 L-Phenylalanine + 19 L-Lysine + 12 L-Tyrosine + 36 L-Threonine + L-Cysteine + 48 L-Leucine + 6 L-Histidine + 51 L-Valine + 22 L-Proline + 28 L-Isoleucine  (cytoplasm)

8044. r_PAS_chr2-2_0168_subunit_degradation
   481 H2O + 481 ATP + PAS_chr2-2_0168_subunit => 481 H+ + 481 Phosphate + 9 L-Glutamine + 27 L-Glutamate + 481 ADP + 9 L-Methionine + 26 L-Serine + 36 L-Alanine + 21 L-Aspartate + 30 Glycine + 15 L-Asparagine + 17 L-Arginine + 11 L-Phenylalanine + 28 L-Lysine + 12 L-Tyrosine + 17 L-Threonine + 2 L-Cysteine + 31 L-Leucine + 4 L-Histidine + 32 L-Valine + 17 L-Proline + 27 L-Isoleucine  (cytoplasm)

8045. r_PAS_chr2-2_0169_SP_degradation
   27 H2O + 27 ATP + PAS_chr2-2_0169_sp => 27 H+ + 27 Phosphate + L-Glutamine + 27 ADP + L-Methionine + L-Serine + 4 L-Alanine + L-Aspartate + 2 Glycine + L-Asparagine + 4 L-Arginine + 2 L-Tryptophan + L-Phenylalanine + L-Lysine + L-Threonine + L-Proline  (cytoplasm)

8046. r_PAS_chr2-2_0193_SP_degradation
   27 H2O + 27 ATP + PAS_chr2-2_0193_sp => 27 H+ + 27 Phosphate + L-Glutamine + L-Glutamate + 27 ADP + L-Methionine + 6 L-Serine + 2 L-Aspartate + 3 Glycine + L-Phenylalanine + 2 L-Threonine + L-Cysteine + L-Histidine + 2 L-Valine  (cytoplasm)

8047. r_PAS_chr2-2_0201_SP_degradation
   27 H2O + 27 ATP + PAS_chr2-2_0201_sp => 27 H+ + 27 Phosphate + L-Glutamine + 27 ADP + L-Methionine + 2 L-Serine + L-Alanine + 2 Glycine + L-Arginine + L-Phenylalanine + L-Tyrosine + L-Cysteine + 5 L-Leucine + 3 L-Valine + 2 L-Isoleucine  (cytoplasm)

8048. r_PAS_chr2-2_0209_subunit_degradation
   733 H2O + 733 ATP + PAS_chr2-2_0209_subunit => 733 H+ + 733 Phosphate + 26 L-Glutamine + 41 L-Glutamate + 733 ADP + 13 L-Methionine + 45 L-Serine + 19 L-Alanine + 37 L-Aspartate + 29 Glycine + 23 L-Asparagine + 29 L-Arginine + 7 L-Tryptophan + 20 L-Phenylalanine + 41 L-Lysine + 23 L-Tyrosine + 32 L-Threonine + 13 L-Cysteine + 62 L-Leucine + 13 L-Histidine + 34 L-Valine + 22 L-Proline + 36 L-Isoleucine  (cytoplasm)

8049. r_PAS_chr2-2_0220_SP_degradation
   27 H2O + 27 ATP + PAS_chr2-2_0220_sp => 27 H+ + 27 Phosphate + L-Glutamine + 27 ADP + L-Methionine + 3 L-Alanine + L-Aspartate + Glycine + 2 L-Phenylalanine + 3 L-Lysine + L-Threonine + 3 L-Valine + 3 L-Proline + 2 L-Isoleucine  (cytoplasm)

8050. r_PAS_chr2-2_0230_SP_degradation
   27 H2O + 27 ATP + PAS_chr2-2_0230_sp => 27 H+ + 27 Phosphate + 27 ADP + L-Methionine + L-Serine + 2 L-Alanine + Glycine + L-Arginine + L-Lysine + 3 L-Threonine + L-Cysteine + 2 L-Leucine + 2 L-Histidine + 2 L-Valine + L-Proline + 3 L-Isoleucine  (cytoplasm)

8051. r_PAS_chr2-2_0235_subunit_degradation
   180 H2O + 180 ATP + PAS_chr2-2_0235_subunit => 180 H+ + 180 Phosphate + 11 L-Glutamine + 6 L-Glutamate + 180 ADP + 2 L-Methionine + 8 L-Serine + 15 L-Alanine + 9 L-Aspartate + 6 Glycine + 9 L-Asparagine + 11 L-Arginine + L-Tryptophan + 3 L-Phenylalanine + 11 L-Lysine + 5 L-Tyrosine + 4 L-Threonine + 3 L-Cysteine + 8 L-Leucine + 2 L-Histidine + 5 L-Valine + 9 L-Proline + 12 L-Isoleucine  (cytoplasm)

8052. r_PAS_chr2-2_0245_subunit_degradation
   464 H2O + 464 ATP + PAS_chr2-2_0245_subunit => 464 H+ + 464 Phosphate + 22 L-Glutamine + 17 L-Glutamate + 464 ADP + 9 L-Methionine + 37 L-Serine + 23 L-Alanine + 17 L-Aspartate + 16 Glycine + 17 L-Asparagine + 12 L-Arginine + 2 L-Tryptophan + 12 L-Phenylalanine + 25 L-Lysine + 10 L-Tyrosine + 20 L-Threonine + 4 L-Cysteine + 37 L-Leucine + 12 L-Histidine + 19 L-Valine + 17 L-Proline + 30 L-Isoleucine  (cytoplasm)

8053. r_PAS_chr2-2_0252_SP_degradation
   27 H2O + 27 ATP + PAS_chr2-2_0252_sp => 27 H+ + 27 Phosphate + 2 L-Glutamine + 2 L-Glutamate + 27 ADP + L-Methionine + 3 L-Serine + L-Alanine + 2 Glycine + L-Tryptophan + 2 L-Phenylalanine + 2 L-Tyrosine + 2 L-Threonine + 2 L-Proline + L-Isoleucine  (cytoplasm)

8054. r_PAS_chr2-2_0266_SP_degradation
   27 H2O + 27 ATP + PAS_chr2-2_0266_sp => 27 H+ + 27 Phosphate + L-Glutamine + 27 ADP + 2 L-Methionine + 2 L-Serine + 4 L-Alanine + 4 L-Arginine + 2 L-Phenylalanine + L-Lysine + 2 L-Threonine + L-Leucine + L-Valine + L-Proline  (cytoplasm)

8055. r_PAS_chr2-2_0272_subunit_degradation
   933 H2O + 933 ATP + PAS_chr2-2_0272_subunit => 933 H+ + 933 Phosphate + 30 L-Glutamine + 46 L-Glutamate + 933 ADP + 8 L-Methionine + 56 L-Serine + 27 L-Alanine + 36 L-Aspartate + 30 Glycine + 40 L-Asparagine + 29 L-Arginine + 6 L-Tryptophan + 35 L-Phenylalanine + 57 L-Lysine + 24 L-Tyrosine + 42 L-Threonine + 9 L-Cysteine + 107 L-Leucine + 17 L-Histidine + 38 L-Valine + 28 L-Proline + 54 L-Isoleucine  (cytoplasm)

8056. r_PAS_chr2-2_0276_subunit_degradation
   538 H2O + 538 ATP + PAS_chr2-2_0276_subunit => 538 H+ + 538 Phosphate + 11 L-Glutamine + 10 L-Glutamate + 538 ADP + 12 L-Methionine + 30 L-Serine + 28 L-Alanine + 11 L-Aspartate + 29 Glycine + 16 L-Asparagine + 10 L-Arginine + 14 L-Tryptophan + 38 L-Phenylalanine + 13 L-Lysine + 12 L-Tyrosine + 22 L-Threonine + 10 L-Cysteine + 52 L-Leucine + 11 L-Histidine + 29 L-Valine + 24 L-Proline + 33 L-Isoleucine  (cytoplasm)

8057. r_PAS_chr2-2_0278_subunit_degradation
   280 H2O + 280 ATP + PAS_chr2-2_0278_subunit => 280 H+ + 280 Phosphate + 7 L-Glutamine + 10 L-Glutamate + 280 ADP + 3 L-Methionine + 20 L-Serine + 17 L-Alanine + 5 L-Aspartate + 14 Glycine + 6 L-Asparagine + 9 L-Arginine + 3 L-Tryptophan + 13 L-Phenylalanine + 24 L-Lysine + 6 L-Tyrosine + 15 L-Threonine + L-Cysteine + 25 L-Leucine + 4 L-Histidine + 15 L-Valine + 10 L-Proline + 10 L-Isoleucine  (cytoplasm)

8058. r_PAS_chr2-2_0279_subunit_degradation
   396 H2O + 396 ATP + PAS_chr2-2_0279_subunit => 396 H+ + 396 Phosphate + 5 L-Glutamine + 14 L-Glutamate + 396 ADP + 6 L-Methionine + 27 L-Serine + 17 L-Alanine + 24 L-Aspartate + 12 Glycine + 19 L-Asparagine + 10 L-Arginine + 5 L-Tryptophan + 16 L-Phenylalanine + 28 L-Lysine + 13 L-Tyrosine + 25 L-Threonine + 2 L-Cysteine + 28 L-Leucine + 9 L-Histidine + 21 L-Valine + 12 L-Proline + 13 L-Isoleucine  (cytoplasm)

8059. r_PAS_chr2-2_0283_subunit_degradation
   197 H2O + 197 ATP + PAS_chr2-2_0283_subunit => 197 H+ + 197 Phosphate + 4 L-Glutamine + 3 L-Glutamate + 197 ADP + 4 L-Methionine + 9 L-Serine + 9 L-Alanine + 4 L-Aspartate + 15 Glycine + L-Asparagine + 6 L-Arginine + 2 L-Tryptophan + 4 L-Phenylalanine + 10 L-Lysine + 10 L-Tyrosine + 8 L-Threonine + 2 L-Cysteine + 15 L-Leucine + 6 L-Histidine + 16 L-Valine + 11 L-Proline + 14 L-Isoleucine  (cytoplasm)

8060. r_PAS_chr2-2_0286_SP_degradation
   27 H2O + 27 ATP + PAS_chr2-2_0286_sp => 27 H+ + 27 Phosphate + 27 ADP + 2 L-Methionine + 4 L-Serine + L-Alanine + L-Aspartate + Glycine + L-Arginine + L-Phenylalanine + L-Lysine + 2 L-Threonine + L-Histidine + 2 L-Valine + L-Proline + 3 L-Isoleucine  (cytoplasm)

8061. r_PAS_chr2-2_0294_subunit_degradation
   514 H2O + 514 ATP + PAS_chr2-2_0294_subunit => 514 H+ + 514 Phosphate + 15 L-Glutamine + 32 L-Glutamate + 514 ADP + 19 L-Methionine + 30 L-Serine + 34 L-Alanine + 14 L-Aspartate + 37 Glycine + 15 L-Asparagine + 21 L-Arginine + 3 L-Tryptophan + 17 L-Phenylalanine + 27 L-Lysine + 21 L-Tyrosine + 20 L-Threonine + 6 L-Cysteine + 25 L-Leucine + 6 L-Histidine + 25 L-Valine + 15 L-Proline + 15 L-Isoleucine  (cytoplasm)

8062. r_PAS_chr2-2_0303_subunit_degradation
   601 H2O + 601 ATP + PAS_chr2-2_0303_subunit => 601 H+ + 601 Phosphate + 15 L-Glutamine + 26 L-Glutamate + 601 ADP + 11 L-Methionine + 39 L-Serine + 30 L-Alanine + 24 L-Aspartate + 36 Glycine + 22 L-Asparagine + 23 L-Arginine + 8 L-Tryptophan + 20 L-Phenylalanine + 19 L-Lysine + 10 L-Tyrosine + 33 L-Threonine + 2 L-Cysteine + 54 L-Leucine + 10 L-Histidine + 33 L-Valine + 25 L-Proline + 24 L-Isoleucine  (cytoplasm)

8063. r_PAS_chr2-2_0330_SP_degradation
   27 H2O + 27 ATP + PAS_chr2-2_0330_sp => 27 H+ + 27 Phosphate + L-Glutamine + L-Glutamate + 27 ADP + L-Methionine + 2 L-Serine + L-Alanine + L-Aspartate + L-Asparagine + L-Arginine + 2 L-Phenylalanine + 2 L-Lysine + 2 L-Tyrosine + L-Leucine + 3 L-Valine + L-Proline + L-Isoleucine  (cytoplasm)

8064. r_PAS_chr2-2_0338_subunit_degradation
   457 H2O + 457 ATP + PAS_chr2-2_0338_subunit => 457 H+ + 457 Phosphate + 16 L-Glutamine + 27 L-Glutamate + 457 ADP + 5 L-Methionine + 22 L-Serine + 38 L-Alanine + 21 L-Aspartate + 16 Glycine + 14 L-Asparagine + 14 L-Arginine + 2 L-Tryptophan + 17 L-Phenylalanine + 24 L-Lysine + 11 L-Tyrosine + 23 L-Threonine + 4 L-Cysteine + 33 L-Leucine + L-Histidine + 30 L-Valine + 12 L-Proline + 23 L-Isoleucine  (cytoplasm)

8065. r_PAS_chr2-2_0343_subunit_degradation
   798 H2O + 798 ATP + PAS_chr2-2_0343_subunit => 798 H+ + 798 Phosphate + 13 L-Glutamine + 22 L-Glutamate + 798 ADP + 14 L-Methionine + 63 L-Serine + 39 L-Alanine + 22 L-Aspartate + 53 Glycine + 25 L-Asparagine + 29 L-Arginine + 6 L-Tryptophan + 39 L-Phenylalanine + 26 L-Lysine + 18 L-Tyrosine + 28 L-Threonine + 9 L-Cysteine + 77 L-Leucine + 12 L-Histidine + 47 L-Valine + 26 L-Proline + 47 L-Isoleucine  (cytoplasm)

8066. r_PAS_chr2-2_0349_subunit_degradation
   1874 H2O + 1874 ATP + PAS_chr2-2_0349_subunit => 1874 H+ + 1874 Phosphate + 73 L-Glutamine + 102 L-Glutamate + 1874 ADP + 27 L-Methionine + 125 L-Serine + 76 L-Alanine + 98 L-Aspartate + 89 Glycine + 64 L-Asparagine + 85 L-Arginine + 8 L-Tryptophan + 46 L-Phenylalanine + 98 L-Lysine + 45 L-Tyrosine + 78 L-Threonine + 22 L-Cysteine + 142 L-Leucine + 23 L-Histidine + 99 L-Valine + 63 L-Proline + 80 L-Isoleucine  (cytoplasm)

8067. r_PAS_chr2-2_0355_SP_degradation
   27 H2O + 27 ATP + PAS_chr2-2_0355_sp => 27 H+ + 27 Phosphate + L-Glutamate + 27 ADP + L-Methionine + L-Serine + 3 L-Alanine + 3 L-Aspartate + 3 Glycine + L-Asparagine + 2 L-Phenylalanine + L-Lysine + L-Threonine + L-Leucine + 3 L-Valine  (cytoplasm)

8068. r_PAS_chr2-2_0357_SP_degradation
   27 H2O + 27 ATP + PAS_chr2-2_0357_sp => 27 H+ + 27 Phosphate + L-Glutamine + L-Glutamate + 27 ADP + L-Methionine + 2 L-Serine + L-Aspartate + Glycine + L-Phenylalanine + 3 L-Lysine + 2 L-Tyrosine + L-Threonine + 2 L-Leucine + 2 L-Histidine + L-Valine + L-Proline + L-Isoleucine  (cytoplasm)

8069. r_PAS_chr2-2_0366_subunit_degradation
   206 H2O + 206 ATP + PAS_chr2-2_0366_subunit => 206 H+ + 206 Phosphate + 8 L-Glutamine + 9 L-Glutamate + 206 ADP + 4 L-Methionine + 10 L-Serine + 12 L-Alanine + 8 L-Aspartate + 12 Glycine + 8 L-Asparagine + 11 L-Arginine + 4 L-Tryptophan + 5 L-Phenylalanine + 15 L-Lysine + 7 L-Tyrosine + 10 L-Threonine + L-Cysteine + 10 L-Leucine + 4 L-Histidine + 8 L-Valine + 4 L-Proline + 10 L-Isoleucine  (cytoplasm)

8070. r_PAS_chr2-2_0380_subunit_degradation
   1197 H2O + 1197 ATP + PAS_chr2-2_0380_subunit => 1197 H+ + 1197 Phosphate + 40 L-Glutamine + 51 L-Glutamate + 1197 ADP + 17 L-Methionine + 85 L-Serine + 61 L-Alanine + 64 L-Aspartate + 46 Glycine + 35 L-Asparagine + 41 L-Arginine + 21 L-Tryptophan + 48 L-Phenylalanine + 66 L-Lysine + 28 L-Tyrosine + 58 L-Threonine + 5 L-Cysteine + 93 L-Leucine + 18 L-Histidine + 61 L-Valine + 32 L-Proline + 52 L-Isoleucine  (cytoplasm)

8071. r_PAS_chr2-2_0387_subunit_degradation
   2132 H2O + 2132 ATP + PAS_chr2-2_0387_subunit => 2132 H+ + 2132 Phosphate + 74 L-Glutamine + 115 L-Glutamate + 2132 ADP + 50 L-Methionine + 115 L-Serine + 112 L-Alanine + 99 L-Aspartate + 102 Glycine + 100 L-Asparagine + 91 L-Arginine + 6 L-Tryptophan + 68 L-Phenylalanine + 105 L-Lysine + 47 L-Tyrosine + 87 L-Threonine + 25 L-Cysteine + 140 L-Leucine + 29 L-Histidine + 104 L-Valine + 69 L-Proline + 103 L-Isoleucine  (cytoplasm)

8072. r_PAS_chr2-2_0391_SP_degradation
   27 H2O + 27 ATP + PAS_chr2-2_0391_sp => 27 H+ + 27 Phosphate + L-Glutamine + 2 L-Glutamate + 27 ADP + L-Methionine + 2 L-Serine + L-Alanine + 2 L-Aspartate + Glycine + L-Asparagine + L-Arginine + L-Tryptophan + L-Lysine + L-Threonine + 2 L-Leucine + 2 L-Valine + 2 L-Isoleucine  (cytoplasm)

8073. r_PAS_chr2-2_0401_subunit_degradation
   477 H2O + 477 ATP + PAS_chr2-2_0401_subunit => 477 H+ + 477 Phosphate + 9 L-Glutamine + 23 L-Glutamate + 477 ADP + 7 L-Methionine + 36 L-Serine + 17 L-Alanine + 30 L-Aspartate + 15 Glycine + 29 L-Asparagine + 28 L-Arginine + 4 L-Tryptophan + 15 L-Phenylalanine + 35 L-Lysine + 12 L-Tyrosine + 18 L-Threonine + 3 L-Cysteine + 26 L-Leucine + 7 L-Histidine + 22 L-Valine + 15 L-Proline + 17 L-Isoleucine  (cytoplasm)

8074. r_PAS_chr2-2_0407_subunit_degradation
   535 H2O + 535 ATP + PAS_chr2-2_0407_subunit => 535 H+ + 535 Phosphate + 17 L-Glutamine + 27 L-Glutamate + 535 ADP + 8 L-Methionine + 28 L-Serine + 42 L-Alanine + 29 L-Aspartate + 37 Glycine + 14 L-Asparagine + 17 L-Arginine + 2 L-Tryptophan + 15 L-Phenylalanine + 27 L-Lysine + 10 L-Tyrosine + 14 L-Threonine + 5 L-Cysteine + 40 L-Leucine + 6 L-Histidine + 32 L-Valine + 15 L-Proline + 28 L-Isoleucine  (cytoplasm)

8075. r_PAS_chr2-2_0420_subunit_degradation
   915 H2O + 915 ATP + PAS_chr2-2_0420_subunit => 915 H+ + 915 Phosphate + 26 L-Glutamine + 47 L-Glutamate + 915 ADP + 12 L-Methionine + 52 L-Serine + 35 L-Alanine + 52 L-Aspartate + 37 Glycine + 32 L-Asparagine + 46 L-Arginine + 11 L-Tryptophan + 37 L-Phenylalanine + 56 L-Lysine + 29 L-Tyrosine + 31 L-Threonine + 5 L-Cysteine + 65 L-Leucine + 12 L-Histidine + 49 L-Valine + 27 L-Proline + 44 L-Isoleucine  (cytoplasm)

8076. r_PAS_chr2-2_0431_subunit_degradation
   817 H2O + 817 ATP + PAS_chr2-2_0431_subunit => 817 H+ + 817 Phosphate + 28 L-Glutamine + 37 L-Glutamate + 817 ADP + 12 L-Methionine + 50 L-Serine + 47 L-Alanine + 35 L-Aspartate + 34 Glycine + 26 L-Asparagine + 40 L-Arginine + 4 L-Tryptophan + 19 L-Phenylalanine + 35 L-Lysine + 16 L-Tyrosine + 39 L-Threonine + 8 L-Cysteine + 77 L-Leucine + 23 L-Histidine + 48 L-Valine + 21 L-Proline + 31 L-Isoleucine  (cytoplasm)

8077. r_PAS_chr2-2_0434_subunit_degradation
   201 H2O + 201 ATP + PAS_chr2-2_0434_subunit => 201 H+ + 201 Phosphate + 7 L-Glutamine + 19 L-Glutamate + 201 ADP + 4 L-Methionine + 7 L-Serine + 9 L-Alanine + 14 L-Aspartate + 9 Glycine + 9 L-Asparagine + 11 L-Arginine + L-Tryptophan + 5 L-Phenylalanine + 7 L-Lysine + 5 L-Tyrosine + 10 L-Threonine + L-Cysteine + 11 L-Leucine + 2 L-Histidine + 7 L-Valine + 6 L-Proline + 12 L-Isoleucine  (cytoplasm)

8078. r_PAS_chr2-2_0462_subunit_degradation
   614 H2O + 614 ATP + PAS_chr2-2_0462_subunit => 614 H+ + 614 Phosphate + 15 L-Glutamine + 35 L-Glutamate + 614 ADP + 11 L-Methionine + 27 L-Serine + 33 L-Alanine + 20 L-Aspartate + 53 Glycine + 15 L-Asparagine + 26 L-Arginine + 6 L-Tryptophan + 18 L-Phenylalanine + 35 L-Lysine + 17 L-Tyrosine + 21 L-Threonine + 12 L-Cysteine + 36 L-Leucine + 12 L-Histidine + 30 L-Valine + 23 L-Proline + 29 L-Isoleucine  (cytoplasm)

8079. r_PAS_chr2-2_0481_SP_degradation
   24 H2O + 24 ATP + PAS_chr2-2_0481_sp => 24 H+ + 24 Phosphate + 24 ADP + L-Methionine + 4 L-Serine + 2 L-Alanine + L-Phenylalanine + L-Lysine + L-Tyrosine + 3 L-Threonine + 3 L-Leucine + 2 L-Valine + L-Isoleucine  (cytoplasm)

8080. r_PAS_chr2-2_0492_subunit_degradation
   509 H2O + 509 ATP + PAS_chr2-2_0492_subunit => 509 H+ + 509 Phosphate + 16 L-Glutamine + 30 L-Glutamate + 509 ADP + 7 L-Methionine + 31 L-Serine + 27 L-Alanine + 15 L-Aspartate + 32 Glycine + 16 L-Asparagine + 16 L-Arginine + 2 L-Tryptophan + 19 L-Phenylalanine + 29 L-Lysine + 11 L-Tyrosine + 23 L-Threonine + 5 L-Cysteine + 35 L-Leucine + 14 L-Histidine + 19 L-Valine + 20 L-Proline + 26 L-Isoleucine  (cytoplasm)

8081. r_PAS_chr2-2_0494_subunit_degradation
   1326 H2O + 1326 ATP + PAS_chr2-2_0494_subunit => 1326 H+ + 1326 Phosphate + 36 L-Glutamine + 85 L-Glutamate + 1326 ADP + 17 L-Methionine + 90 L-Serine + 49 L-Alanine + 63 L-Aspartate + 41 Glycine + 62 L-Asparagine + 76 L-Arginine + 7 L-Tryptophan + 32 L-Phenylalanine + 90 L-Lysine + 40 L-Tyrosine + 50 L-Threonine + 10 L-Cysteine + 77 L-Leucine + 25 L-Histidine + 47 L-Valine + 56 L-Proline + 68 L-Isoleucine  (cytoplasm)

8082. r_PAS_chr2-2_0496_subunit_degradation
   761 H2O + 761 ATP + PAS_chr2-2_0496_subunit => 761 H+ + 761 Phosphate + 23 L-Glutamine + 35 L-Glutamate + 761 ADP + 9 L-Methionine + 54 L-Serine + 50 L-Alanine + 26 L-Aspartate + 37 Glycine + 33 L-Asparagine + 21 L-Arginine + 6 L-Tryptophan + 36 L-Phenylalanine + 37 L-Lysine + 22 L-Tyrosine + 29 L-Threonine + 2 L-Cysteine + 46 L-Leucine + 10 L-Histidine + 43 L-Valine + 31 L-Proline + 37 L-Isoleucine  (cytoplasm)